A KEGG organism pathway
Organism: Haloarcula marismortui ATCC 43049 (Prokaryotes > Archaea > Methanobacteriota > Haloarcula)
Derived from the reference map by orthology, which does not show that the pathway is active here.

Reactions
- 7-Methyl-3-oxo-6-octenoyl-CoA => 5-Methylhex-4-enoyl-CoA. 7-Methyl-3-oxo-6-octenoyl-CoA + CoA <=> 5-Methylhex-4-enoyl-CoA + Acetyl-CoA (R08091, EC 2.3.1.16). Catalysed by acetyl-CoA acyltransferase: acaB4 (rrnAC0929).
- 5-Methyl-3-oxo-4-hexenoyl-CoA => 3-Methylcrotonyl-CoA. 5-Methyl-3-oxo-4-hexenoyl-CoA + CoA <=> 3-Methylcrotonyl-CoA + Acetyl-CoA (R08095, EC 2.3.1.16). Catalysed by acetyl-CoA acyltransferase: acaB4.

Name of this pathway: Pinene, camphor and geraniol degradation - Haloarcula marismortui ATCC 43049
KEGG pathway hma00907
Class: Metabolism > Metabolism of terpenoids and polyketides
